A KEGG organism pathway
Organism: Acinetobacter sp. A1-4-2 (Prokaryotes > Bacteria > other Gammaproteobacteria > Acinetobacter)
Genes are placed on KEGG's reference pathway by orthology. The organism may not use every step.
Only part of this genome's gene assignments is listed here.

Reaction sequence 1 (genes listed for only part of it)
(1) UDP => dUDP. Reaction R02018.
(2) dUDP <=> dUTP. ATP + dUDP <=> ADP + dUTP (R02331, EC 2.7.4.6). Catalysed by nucleoside-diphosphate kinase: ndk (ABJ384_12475).
(3) dUTP => dUMP. dUTP + H2O <=> dUMP + Diphosphate (R02100, EC 3.6.1.23). Catalysed by dUTP diphosphatase: dut (ABJ384_11435).
(4) dUMP => dTMP. Reaction R02101 or R06613.
(5) dTMP => dTDP. ATP + dTMP <=> ADP + dTDP (R02094, EC 2.7.4.9). Catalysed by dTMP kinase: tmk (ABJ384_09685).
(6) dTDP <=> dTTP. ATP + dTDP <=> ADP + dTTP (R02093, EC 2.7.4.6). Catalysed by nucleoside-diphosphate kinase: ndk.

Reaction sequence 2 (genes listed for only part of it)
(1) UMP <=> UDP. ATP + UMP <=> ADP + UDP (R00158, EC 2.7.4.22). Catalysed by uridylate kinase: pyrH (ABJ384_06355).
(2) UDP <=> UTP. ATP + UDP <=> ADP + UTP (R00156, EC 2.7.4.6). Catalysed by nucleoside-diphosphate kinase: ndk.
(3) UTP => CTP. Reaction R00571 or R00573.
(4) CTP <=> CDP. ATP + CDP <=> ADP + CTP (R00570, EC 2.7.4.6). Catalysed by nucleoside-diphosphate kinase: ndk.

Further reactions
- L-Glutamine => Carbamoyl phosphate. 2 ATP + L-Glutamine + HCO3- + H2O <=> 2 ADP + Orthophosphate + L-Glutamate + Carbamoyl phosphate (R00575, EC 6.3.5.5). Catalysed by carbamoyl-phosphate synthase large subunit: carB (ABJ384_04280); carbamoyl-phosphate synthase small subunit: carA (ABJ384_04285).
- Orotate + 5-Phospho-alpha-D-ribose 1-diphosphate <=> Orotidine 5'-phosphate. Orotidine 5'-phosphate + Diphosphate <=> Orotate + 5-Phospho-alpha-D-ribose 1-diphosphate (R01870, EC 2.4.2.10). Catalysed by orotate phosphoribosyltransferase: pyrE (ABJ384_00475).
- Orotidine 5'-phosphate => UMP. Orotidine 5'-phosphate <=> UMP + CO2 (R00965, EC 4.1.1.23). Catalysed by orotidine-5'-phosphate decarboxylase: pyrF (ABJ384_08330).
- Uracil => (Z)-3-Ureidoacrylate peracid. Uracil + Reduced FMN + Oxygen <=> (Z)-3-Ureidoacrylate peracid + FMN (R09936, EC 1.14.99.46). Catalysed by pyrimidine oxygenase: rutA (ABJ384_03360).
- (Z)-3-Ureidoacrylate peracid => (Z)-3-Peroxyaminoacrylate. (Z)-3-Ureidoacrylate peracid + H2O <=> (Z)-3-Peroxyaminoacrylate + Carbamate (R09947, EC 3.5.1.110). Catalysed by ureidoacrylate peracid hydrolase: rutB (ABJ384_03365).
- Uracil => UMP. UMP + Diphosphate <=> Uracil + 5-Phospho-alpha-D-ribose 1-diphosphate (R00966, EC 2.4.2.9). Catalysed by uracil phosphoribosyltransferase: upp (ABJ384_03525).
- UMP => Uridine. UMP + H2O <=> Uridine + Orthophosphate (R00963, EC 3.1.3.5). Catalysed by 5'/3'-nucleotidase: surE (ABJ384_09415).
- dUMP => dUDP. ATP + dUMP <=> ADP + dUDP (R02098, EC 2.7.4.9). Catalysed by dTMP kinase: tmk.
- dUMP => Deoxyuridine. dUMP + H2O <=> Deoxyuridine + Orthophosphate (R02102, EC 3.1.3.5). Catalysed by 5'/3'-nucleotidase: surE.
- dTMP => Thymidine. dTMP + H2O <=> Thymidine + Orthophosphate (R01569, EC 3.1.3.5). Catalysed by 5'/3'-nucleotidase: surE.
- dTTP => dTMP. dTTP + H2O <=> dTMP + Diphosphate (R11323, EC 3.6.1.9). Catalysed by nucleoside triphosphate diphosphatase: mazG (ABJ384_12400).
- Ureidoacrylate => Aminoacrylate + Carbamate. Ureidoacrylate + H2O <=> Aminoacrylate + Carbamate (R09980, EC 3.5.1.110). Catalysed by ureidoacrylate peracid hydrolase: rutB.
- UTP => UMP. UTP + H2O <=> UMP + Diphosphate (R00662, EC 3.6.1.9). Catalysed by nucleoside triphosphate diphosphatase: mazG.
- CTP => CMP. CTP + H2O <=> CMP + Diphosphate (R00515, EC 3.6.1.9). Catalysed by nucleoside triphosphate diphosphatase: mazG.
- CMP => Cytidine. CMP + H2O <=> Cytidine + Orthophosphate (R00511, EC 3.1.3.5). Catalysed by 5'/3'-nucleotidase: surE.
- CMP <=> CDP. ATP + CMP <=> ADP + CDP (R00512, EC 2.7.4.25). Catalysed by CMP/dCMP kinase: cmk (ABJ384_08350).
- dCDP <=> dCTP. ATP + dCDP <=> ADP + dCTP (R02326, EC 2.7.4.6). Catalysed by nucleoside-diphosphate kinase: ndk.
- dCMP => Deoxycytidine. dCMP + H2O <=> Deoxycytidine + Orthophosphate (R01664, EC 3.1.3.5). Catalysed by 5'/3'-nucleotidase: surE.
- dCMP <=> dCDP. ATP + dCMP <=> ADP + dCDP (R01665, EC 2.7.4.25). Catalysed by CMP/dCMP kinase: cmk.
- 2'-Deoxy-5-hydroxymethylcytidine-5'-diphosphate => 2'-Deoxy-5-hydroxymethylcytidine-5'-triphosphate. 2'-Deoxy-5-hydroxymethylcytidine-5'-diphosphate + ATP <=> 2'-Deoxy-5-hydroxymethylcytidine-5'-triphosphate + ADP (R00139, EC 2.7.4.6). Catalysed by nucleoside-diphosphate kinase: ndk.
- dCTP => dUTP. dCTP + H2O <=> dUTP + Ammonia (R02325, EC 3.5.4.13). Catalysed by dCTP deaminase: dcd (ABJ384_03800).
- 3'-UMP => Uridine. 3'-UMP + H2O <=> Uridine + Orthophosphate (R01877, EC 3.1.3.6). Catalysed by 5'/3'-nucleotidase: surE.
- 3'-CMP => Cytidine. 3'-CMP + H2O <=> Cytidine + Orthophosphate (R02370, EC 3.1.3.6). Catalysed by 5'/3'-nucleotidase: surE.

This pathway is Pyrimidine metabolism - Acinetobacter sp. A1-4-2.
KEGG pathway acaz00240
Class: Metabolism > Nucleotide metabolism

Modules complete in this genome
- Pyrimidine deoxyribonucleotide biosynthesis, UDP => dTTP (M00938)
